A KEGG organism pathway
Organism: Alteromonas macleodii Balearic Sea AD45 (Prokaryotes > Bacteria > other Gammaproteobacteria > Alteromonas)
Derived from the reference map by orthology, which does not show that the pathway is active here.

Reaction sequence 1:
1) L-Aspartate => 4-Phospho-L-aspartate. ATP + L-Aspartate <=> ADP + 4-Phospho-L-aspartate (R00480, EC 2.7.2.4). Catalysed by aspartate kinase: AMBAS45_03405; bifunctional aspartokinase / homoserine dehydrogenase 1: thrA (AMBAS45_15060).
2) 4-Phospho-L-aspartate => L-Aspartate 4-semialdehyde. L-Aspartate 4-semialdehyde + Orthophosphate + NADP+ <=> 4-Phospho-L-aspartate + NADPH + H+ (R02291, EC 1.2.1.11). Catalysed by aspartate-semialdehyde dehydrogenase: AMBAS45_06420, AMBAS45_12250.
3) L-Aspartate 4-semialdehyde => (2S,4S)-4-Hydroxy-2,3,4,5-tetrahydrodipicolinate. L-Aspartate 4-semialdehyde + Pyruvate <=> (2S,4S)-4-Hydroxy-2,3,4,5-tetrahydrodipicolinate + H2O (R10147, EC 4.3.3.7). Catalysed by 4-hydroxy-tetrahydrodipicolinate synthase: AMBAS45_00850, AMBAS45_10615.
4) (2S,4S)-4-Hydroxy-2,3,4,5-tetrahydrodipicolinate => 2,3,4,5-Tetrahydrodipicolinate. 2,3,4,5-Tetrahydrodipicolinate + NAD+ + H2O <=> (2S,4S)-4-Hydroxy-2,3,4,5-tetrahydrodipicolinate + NADH + H+ (R04198, EC 1.17.1.8). Catalysed by 4-hydroxy-tetrahydrodipicolinate reductase: AMBAS45_07010. Alternatively: 2,3,4,5-Tetrahydrodipicolinate + NADP+ + H2O <=> (2S,4S)-4-Hydroxy-2,3,4,5-tetrahydrodipicolinate + NADPH + H+ (R04199, EC 1.17.1.8). Catalysed by 4-hydroxy-tetrahydrodipicolinate reductase: AMBAS45_07010.
5) 2,3,4,5-Tetrahydrodipicolinate => N-Succinyl-2-L-amino-6-oxoheptanedioate. Succinyl-CoA + 2,3,4,5-Tetrahydrodipicolinate + H2O <=> CoA + N-Succinyl-2-L-amino-6-oxoheptanedioate (R04365, EC 2.3.1.117). Catalysed by 2,3,4,5-tetrahydropyridine-2,6-dicarboxylate N-succinyltransferase: dapD (AMBAS45_04690).
6) N-Succinyl-2-L-amino-6-oxoheptanedioate <=> N-Succinyl-LL-2,6-diaminoheptanedioate. N-Succinyl-LL-2,6-diaminoheptanedioate + 2-Oxoglutarate <=> N-Succinyl-2-L-amino-6-oxoheptanedioate + L-Glutamate (R04475, EC 2.6.1.17). Catalysed by acetylornithine/N-succinyldiaminopimelate aminotransferase: argD (AMBAS45_01905).
7) N-Succinyl-LL-2,6-diaminoheptanedioate => LL-2,6-Diaminoheptanedioate. N-Succinyl-LL-2,6-diaminoheptanedioate + H2O <=> Succinate + LL-2,6-Diaminoheptanedioate (R02734, EC 3.5.1.18). Catalysed by succinyl-diaminopimelate desuccinylase: AMBAS45_07355, AMBAS45_13230.
8) LL-2,6-Diaminoheptanedioate <=> meso-2,6-Diaminoheptanedioate (R02735, EC 5.1.1.7). Catalysed by diaminopimelate epimerase: dapF (AMBAS45_00790).
9) meso-2,6-Diaminoheptanedioate => L-Lysine. meso-2,6-Diaminoheptanedioate <=> L-Lysine + CO2 (R00451, EC 4.1.1.20). Catalysed by diaminopimelate decarboxylase: AMBAS45_00795.

Further reactions:
- meso-2,6-Diaminoheptanedioate => UDP-N-acetylmuramoyl-L-alanyl-gamma-D-glutamyl-meso-2,6-diaminopimelate. ATP + UDP-N-acetylmuramoyl-L-alanyl-D-glutamate + meso-2,6-Diaminoheptanedioate <=> ADP + Orthophosphate + UDP-N-acetylmuramoyl-L-alanyl-gamma-D-glutamyl-meso-2,6-diaminopimelate (R02788, EC 6.3.2.13). Catalysed by UDP-N-acetylmuramoyl-L-alanyl-D-glutamate--2,6-diaminopimelate ligase: AMBAS45_14735.
- UDP-N-acetylmuramoyl-L-alanyl-gamma-D-glutamyl-meso-2,6-diaminopimelate => UDP-N-acetylmuramoyl-L-alanyl-D-glutamyl-6-carboxy-L-lysyl-D-alanyl-D-alanine. ATP + UDP-N-acetylmuramoyl-L-alanyl-gamma-D-glutamyl-meso-2,6-diaminopimelate + D-Alanyl-D-alanine <=> ADP + Orthophosphate + UDP-N-acetylmuramoyl-L-alanyl-D-glutamyl-6-carboxy-L-lysyl-D-alanyl-D-alanine (R04617, EC 6.3.2.10). Catalysed by UDP-N-acetylmuramoyl-tripeptide--D-alanyl-D-alanine ligase: AMBAS45_14730.
- L-Homoserine <=> L-Aspartate 4-semialdehyde. L-Homoserine + NAD+ <=> L-Aspartate 4-semialdehyde + NADH + H+ (R01773, EC 1.1.1.3). Catalysed by bifunctional aspartokinase / homoserine dehydrogenase 1: thrA.
- L-Homoserine <=> L-Aspartate 4-semialdehyde. L-Homoserine + NADP+ <=> L-Aspartate 4-semialdehyde + NADPH + H+ (R01775, EC 1.1.1.3). Catalysed by bifunctional aspartokinase / homoserine dehydrogenase 1: thrA.

Name of this pathway: Lysine biosynthesis - Alteromonas macleodii Balearic Sea AD45
KEGG pathway amb00300
Class: Metabolism > Amino acid metabolism

Modules complete in this genome:
- Lysine biosynthesis, succinyl-DAP pathway, aspartate => lysine (M00016)
